17522 (SBRG/Pseudomonas_putida_GEMs): Porphyrin and chlorophyll metabolism
Organism: an organism or community that the file does not name
8 reactions and 10 genes.
The model file names no subsystems; reactions are grouped by the subsystem or pathway that their identifiers have in BiGG, VMH, KEGG or MetaCyc, so a group may be only a fragment of its pathway.

- ATP + Cob(I)yrinate a,c diamide + H+ -> Adenosyl cobyrinate diamide + Inorganic triphosphate in the cytosol. cob I yrinic acid a c diamide adenosyltransferase (EC 2.5.1.17), encoded by PP_1672.
- S-Adenosyl-L-methionine + Precorrin 3B -> S-Adenosyl-L-homocysteine + 3 H+ + Precorrin 4 in the cytosol. precorrin 3B C17 methyltransferase (EC 2.1.1.131), encoded by PP_4826 or 12633_04948.
- S-Adenosyl-L-methionine + Precorrin 4 -> S-Adenosyl-L-homocysteine + H+ + Precorrin 5 in the cytosol. precorrin 4 C11 methyltransferase (EC 2.1.1.133), encoded by PP_3410 or 12633_02540.
- S-Adenosyl-L-methionine + Dihydrosirohydrochlorin -> S-Adenosyl-L-homocysteine + H+ + Precorrin 3 A in the cytosol. precorrin 2 C20 methyltransferase (EC 2.1.1.130), encoded by PP_4827.
- H+ + NADPH + Precorrin 6A -> NADP+ + Precorrin 6B in the cytosol. precorrin 6A reductase (EC 1.3.1.54), encoded by PP_4832.
- 2 S-Adenosyl-L-methionine + Precorrin 6B -> 2 S-Adenosyl-L-homocysteine + CO2 + 2 H+ + Precorrin 8 in the cytosol. precorrin 6Y C5 15 methyltransferase decarboxylating (EC 2.1.1.132), encoded by PP_4830.
- 2 5-Amino-4-oxopentanoate + H+ -> 2 H2O + Porphobilinogen in the chloroplast. Porphobilinogen synthase (EC 4.2.1.24), encoded by 31800_04967.
- 2 S-Adenosyl-L-methionine + Uroporphyrinogen III -> 2 S-Adenosyl-L-homocysteine + Dihydrosirohydrochlorin + 2 H+ in the chloroplast. Uroporphyrinogen methyltransferase (EC 2.1.1.107), encoded by 12633_01596.